SRR9220161.asm1 (Gibbons-Lab/2021_microbiome_course_data): Heavy Metal Tolerance
Organism: an organism or community that the file does not name
6 reactions and 3 genes.
The model file names no subsystems; reactions are grouped by the subsystem or pathway that their identifiers have in BiGG, VMH, KEGG or MetaCyc, so a group may be only a fragment of its pathway.

reaction | equation | compartment | EC | gene rule | PMID
ASO3t2pp: Arsenite transporter via proton antiport  periplasm | Arsenite [cytosol] + H+ [periplasm] -> Arsenite [periplasm] + H+ [cytosol] | several | - | k141_194_178 | -
CD2t5: Cadmium  Cd2  transport out via proton antiport  cytosolexternal | Cadmium [cytosol] + H+ [periplasm] -> Cadmium [extracellular space] + H+ [cytosol] | several | - | k141_133_7 | -
CD2t6: Cadmium  Cd2  transport out via proton antiport  periplasmexternal | Cadmium [periplasm] + H+ [periplasm] -> Cadmium [extracellular space] + H+ [cytosol] | several | - | k141_133_7 | -
CU2t4pp: Copper  Cu2  transport out via proton antiport  periplasm | Copper [cytosol] + H+ [periplasm] + Potassium [periplasm] -> Copper [periplasm] + H+ [cytosol] + Potassium [cytosol] | several | - | k141_192_130 | -
ZN2t5: Zinc  Zn2  transport out via proton antiport  cytosolexternal | H+ [periplasm] + Zinc [cytosol] -> H+ [cytosol] + Zinc [extracellular space] | several | - | k141_133_7 | -
ZN2t6: Zinc  Zn2  transport out via proton antiport  periplasmexternal | H+ [periplasm] + Zinc [periplasm] -> H+ [cytosol] + Zinc [extracellular space] | several | - | k141_133_7 | -